D-Amino acid metabolism - Anaplasma phagocytophilum JM
KEGG pathway apha00470
Organism: Anaplasma phagocytophilum JM (Prokaryotes > Bacteria > Alphaproteobacteria > Anaplasma)
The steps and any description are KEGG's general ones. This genome's genes are matched to them by orthology.
Class: Metabolism > Metabolism of other amino acids

## Reactions
* D-Glutamine => D-Glutamate. D-Glutamine + H2O <=> D-Glutamate + Ammonia (R01579, EC 3.5.1.2). Catalysed by phosphoribosylformylglycinamidine synthase subunit PurQ / glutaminase: WSQ_01070.
